Cardiolipin Biosynthesis CL(16:0/18:0/18:0/20:1(11Z)) (SMP0011731, PW012589)

Organism: Saccharomyces cerevisiae
Category: Metabolite Pathway / Metabolic

Summary
The biosynthesis of cardiolipin (CL) begins in the endoplasmic reticulum. Glycerone phosphate interacts with an NADPH resulting in the release of NADP and glycerol 3-phosphate. Glycerol 3-phosphate reacts with glycerol-3-phosphate O-acyltransferase resulting in the release of 1-acyl-sn-glycerol 3-phosphate (lysophosphatidic acid or LysoPA). The resulting compound reacts with an acyl-CoA via lysophosphatidate acyltransferase, resulting in the release of a phosphatidic acid (PA or 1,2-diacyl-sn-glycerol 3-phosphate). Phosphatidic acid is transported to the mitochondrial outer membrane. Once in, it gets transported into the mitochondrial inner membrane. The phosphatidic acid reacts with cytidine triphosphate through a phosphatidate cytidyltransferase resulting in the release of a CDP-diacylglycerol (CDP-DG). The resulting compound reacts with a glycerol 3-phosphate through a CDP-diacylglycerol-glycerol-3-phosphate 3-phosphatidyltransferase resulting in the release of cytidine monophosphate and phosphatidylglycerophosphate (PGP). PGP reacts with phosphatidylglycerophosphatase GEP4 resulting in the release of phosphatidylglycerol (PG). PG reacts with a CDP-DG through a cardiolipin synthase resulting in the release of CL and cytidine monophosphate. Cardiolipin remodelling begins with the removal of an acyl chain to form 1-monolysocardiolipin (1-MLCL) via the lipase Cld1p. This is followed by the enzyme Taz1p transferring an acyl chain from a phospholipid (e.g. phosphatidylcholine) to reform cardiolipin.

Reactions
1. Hydrogen Ion + Glycerone phosphate + NADPH => NADP + Glycerol 3-phosphate
2. (2E)-Hexadecenoyl-CoA + Glycerol 3-phosphate => Coenzyme A + 1-palmitoylglycerol 3-phosphate; catalyst: Glycerol-3-phosphate O-acyltransferase (GPT2, SCT1)
3. Palmityl-CoA + 1-palmitoylglycerol 3-phosphate => Coenzyme A + PA(16:0/18:0); catalyst: oleoyl-CoA: lysophosphatidate acyltransferase (LOA1, ALE1, TGL4, SLC1, TGL5)
4. Transport: PA(16:0/18:0) [Mitochondrial Outer Membrane] => PA(16:0/18:0) [Inner Membrane]; transporter: Ups1/Mdm35p heterodimer (UPS1, MDM35)
5. Transport: PA(16:0/18:0) [Endoplasmic Reticulum] => PA(16:0/18:0) [Mitochondrial Outer Membrane]; transporter: ERMES COMPLEX (MMM1, MDM12, MDM10, MDM34)
6. PA(16:0/18:0) + Cytidine triphosphate + Hydrogen Ion => CDP-DG(16:0/18:0) + Pyrophosphate; catalyst: Phosphatidate cytidylyltransferase (CDS1, TAM41); EC 2.7.7.41
7. CDP-DG(16:0/18:0) + Glycerol 3-phosphate => Cytidine monophosphate + Hydrogen Ion + PGP(16:0/18:0); catalyst: CDP-diacylglycerol--glycerol-3-phosphate 3-phosphatidyltransferase (PGS1); EC 2.7.8.5
8. Water + PGP(16:0/18:0) => PG(16:0/18:0) + Phosphate; catalyst: Phosphatidylglycerophosphatase GEP4, mitochondrial (GEP4); EC 3.1.3.27
9. PG(16:0/18:0) + CDP-DG(18:0/20:1(11Z)) => Cytidine monophosphate + CL(16:0/18:0/18:0/20:1(11Z)) + Hydrogen Ion; catalyst: Cardiolipin synthase (CMP-forming) (CRD1); EC 2.7.8.41
10. CL(16:0/18:0/18:0/20:1(11Z)) => CL(16:0/18:0/18:0/20:1(11Z)) (the change is not specified)
11. CL(16:0/18:0/18:0/20:1(11Z)) => 1-MLCL(0:0/16:0/18:0/18:0); catalyst: lipase Cldp1 (CENPK1137D_3078)
12. 1-MLCL(0:0/16:0/18:0/18:0) => 2-MLCL(16:0/18:0/18:0/0:0)
13. 2-MLCL(16:0/18:0/18:0/0:0) => 2-MLCL(16:0/18:0/18:0/0:0) (the change is not specified)
14. 2-MLCL(16:0/18:0/18:0/0:0) => CL(16:0/18:0/18:0/20:1(11Z)); catalyst: transacylase Taz1p (CENPK1137D_1833)

Proteins
Glycerol-3-phosphate O-acyltransferase 2 (GPT2, P36148); Glycerol-3-phosphate O-acyltransferase 1 (SCT1, P32784); acyl-CoA:lyso-phospholipid acyltransferase (ALE1, Q08548); Probable 1-acyl-sn-glycerol-3-phosphate acyltransferase (SLC1, P33333); Lipase 4 (TGL4, P36165); Lysophosphatidic acid:oleoyl-CoA acyltransferase 1 (LOA1, Q06508); Lipase 5 (TGL5, Q12043); CDP-diacylglycerol--glycerol-3-phosphate 3-phosphatidyltransferase (PGS1, P25578); Phosphatidate cytidylyltransferase, mitochondrial (TAM41, P53230); Phosphatidylglycerophosphatase GEP4, mitochondrial (GEP4, P38812); Protein UPS1, mitochondrial (UPS1, Q05776); Mitochondrial distribution and morphology protein 34 (MDM34, P53083); Phosphatidate cytidylyltransferase (CDS1, P38221); Mitochondrial distribution and morphology protein 35 (MDM35, O60200); Maintenance of mitochondrial morphology protein 1 (MMM1, P41800); Mitochondrial distribution and morphology protein 10 (MDM10, P18409); Mitochondrial distribution and morphology protein 12 (MDM12, Q92328); Cardiolipin synthase (CMP-forming) (CRD1, Q07560); lipase Cldp1 (CENPK1137D_3078, N1P9W4); transacylase Taz1p (CENPK1137D_1833, N1NWI7)

Metabolites
(2E)-Hexadecenoyl-CoA; 1-MLCL(0:0/16:0/18:0/18:0); 1-palmitoylglycerol 3-phosphate; 2-MLCL(16:0/18:0/18:0/0:0); CDP-DG(16:0/18:0); CDP-DG(18:0/20:1(11Z)); CL(16:0/18:0/18:0/20:1(11Z)); Coenzyme A; Cytidine monophosphate; Cytidine triphosphate; Glycerol 3-phosphate; Glycerone phosphate; Hydrogen Ion; NADP; NADPH; PA(16:0/18:0); PG(16:0/18:0); PGP(16:0/18:0); Palmityl-CoA; Phosphate; Pyrophosphate; Water

References
PMID 24184646, PMID 8196651, PMID 7961476, PMID 15210723, PMID 7476212, PMID 8789261, PMID 9169874, PMID 11544256, PMID 8196765, PMID 24374639, PMID 7608137, PMID 1332308, PMID 8972579